Cardiolipin Biosynthesis CL(22:6(4Z,7Z,10Z,13Z,16Z,19Z)/18:0/18:0/18:0) (SMP0696147)

Organism: Rattus norvegicus
Category: Metabolite Pathway / Metabolic
Propagated by homology from SMP0239276

Description
Cardiolipin (CL) is an important component of the inner mitochondrial membrane where it constitutes about 20% of the total lipid composition. It is essential for the optimal function of numerous enzymes that are involved in mitochondrial energy metabolism (Wikipedia). Cardiolipin biosynthesis occurs mainly in the mitochondria, but there also exists an alternative synthesis route for CDP-diacylglycerol that takes place in the endoplasmic reticulum. This second route may supplement this pathway. All membrane-localized enzymes are coloured dark green in the image. First, dihydroxyacetone phosphate (or glycerone phosphate) from glycolysis is used by the cytosolic enzyme glycerol-3-phosphate dehydrogenase [NAD(+)] to synthesize sn-glycerol 3-phosphate. Second, the mitochondrial outer membrane enzyme glycerol-3-phosphate acyltransferase esterifies an acyl-group to the sn-1 position of sn-glycerol 3-phosphate to form 1-acyl-sn-glycerol 3-phosphate (lysophosphatidic acid or LPA). Third, the enzyme 1-acyl-sn-glycerol-3-phosphate acyltransferase converts LPA into phosphatidic acid (PA or 1,2-diacyl-sn-glycerol 3-phosphate) by esterifying an acyl-group to the sn-2 position of the glycerol backbone. PA is then transferred to the inner mitochondrial membrane to continue cardiolipin synthesis. Fourth, magnesium-dependent phosphatidate cytidylyltransferase catalyzes the conversion of PA into CDP-diacylglycerol. Fifth, CDP-diacylglycerol--glycerol-3-phosphate 3-phosphatidyltransferase synthesizes phosphatidylglycerophosphate (PGP). Sixth, phosphatidylglycerophosphatase and protein-tyrosine phosphatase dephosphorylates PGP to form phosphatidylglycerol (PG). Last, cardiolipin synthase catalyzes the synthesis of cardiolipin by transferring a phosphatidyl group from a second CDP-diacylglycerol to PG. It requires a divalent metal cation cofactor.

References
PMID 15057822, PMID 22673903, PMID 15489334, PMID 15632090